Glycerophospholipid metabolism in an organism or community that the file does not name
Subsystem of SRR9220773.asm1 (Gibbons-Lab/2021_microbiome_course_data), a genome-scale metabolic model of an organism or community that the file does not name. It holds 88 reactions and 8 genes.
The model file names no subsystems; reactions are grouped by the subsystem or pathway that their identifiers have in BiGG, VMH, KEGG or MetaCyc, so a group may be only a fragment of its pathway.

- 2-Acyl-sn-glycero-3-phosphoethanolamine (n-C12:0) + ATP + Dodecanoate (n-C12:0) -> AMP + Phosphatidylethanolamine (didodecanoyl, n-C12:0) + Diphosphate in the cytosol. 2-acyl-glycerophospho-ethanolamine acyltransferase (n-C12:0), encoded by k141_15_67. MetaNetX MNXR94757.
- 2-Acyl-sn-glycero-3-phosphoethanolamine (n-C14:0) + ATP + Tetradecanoate (n-C14:0) -> AMP + Phosphatidylethanolamine (ditetradecanoyl, n-C14:0) + Diphosphate in the cytosol. 2-acyl-glycerophospho-ethanolamine acyltransferase (n-C14:0), encoded by k141_15_67. MetaNetX MNXR94758.
- 2-Acyl-sn-glycero-3-phosphoethanolamine (n-C16:0) + ATP + Hexadecanoate (n-C16:0) -> AMP + Phosphatidylethanolamine (dihexadecanoyl, n-C16:0) + Diphosphate in the cytosol. 2-acyl-glycerophospho-ethanolamine acyltransferase (n-C16:0) (EC 2.3.1.40), encoded by k141_15_67. MetaNetX MNXR94760.
- 2-Acyl-sn-glycero-3-phosphoethanolamine (n-C18:0) + ATP + Octadecanoate (n-C18:0) -> AMP + Phosphatidylethanolamine (dioctadecanoyl, n-C18:0) + Diphosphate in the cytosol. 2-acyl-glycerophospho-ethanolamine acyltransferase (n-C18:0) (EC 2.3.1.40), encoded by k141_15_67. MetaNetX MNXR94762.
- 2-Acyl-sn-glycero-3-phosphoethanolamine (n-C18:1) + ATP + Octadecenoate (n-C18:1) -> AMP + Phosphatidylethanolamine (dioctadec-11-enoyl, n-C18:1) + Diphosphate in the cytosol. 2-acyl-glycerophospho-ethanolamine acyltransferase (n-C18:1), encoded by k141_15_67. MetaNetX MNXR94763.
- 2-Acyl-sn-glycero-3-phosphoglycerol (n-C12:0) + ATP + Dodecanoate (n-C12:0) -> AMP + Phosphatidylglycerol (didodecanoyl, n-C12:0) + Diphosphate in the cytosol. 2-acyl-glycerophospho-glycerol acyltransferase (n-C12:0), encoded by k141_15_67. MetaNetX MNXR94771.
- 2-Acyl-sn-glycero-3-phosphoglycerol (n-C14:0) + ATP + Tetradecanoate (n-C14:0) -> AMP + Phosphatidylglycerol (ditetradecanoyl, n-C14:0) + Diphosphate in the cytosol. 2-acyl-glycerophospho-glycerol acyltransferase (n-C14:0), encoded by k141_15_67. MetaNetX MNXR94772.
- 2-Acyl-sn-glycero-3-phosphoglycerol (n-C16:0) + ATP + Hexadecanoate (n-C16:0) -> AMP + Phosphatidylglycerol (dihexadecanoyl, n-C16:0) + Diphosphate in the cytosol. 2-acyl-glycerophospho-glycerol acyltransferase (n-C16:0), encoded by k141_15_67. MetaNetX MNXR94774.
- 2 Phosphatidylglycerol (dihexadecanoyl, n-C16:0) <-> Cardiolipin (tetrahexadecanoyl, n-C16:0) + Glycerol in the cytosol. Cardiolipin synthase (n-C16:0), no gene assigned. MetaNetX MNXR96784.
- CDP-1,2-dihexadecanoylglycerol + Phosphatidylglycerol (dihexadecanoyl, n-C16:0) <-> Cardiolipin (tetrahexadecanoyl, n-C16:0) + CMP + H+ in the cytosol. CLS, no gene assigned.
- 2-Acyl-sn-glycero-3-phosphoglycerol (n-C18:0) + ATP + Octadecanoate (n-C18:0) -> AMP + Phosphatidylglycerol (dioctadecanoyl, n-C18:0) + Diphosphate in the cytosol. 2-acyl-glycerophospho-glycerol acyltransferase (n-C18:0), encoded by k141_15_67. MetaNetX MNXR94776.
- 2-Acyl-sn-glycero-3-phosphoglycerol (n-C18:1) + ATP + Octadecenoate (n-C18:1) -> AMP + Phosphatidylglycerol (dioctadec-11-enoyl, n-C18:1) + Diphosphate in the cytosol. 2-acyl-glycerophospho-glycerol acyltransferase (n-C18:1), encoded by k141_15_67. MetaNetX MNXR94777.
- 1,2-Diacyl-sn-glycerol (ditetradecanoyl, n-C14:0) + ATP -> ADP + H+ + 1,2-ditetradecanoyl-sn-glycerol 3-phosphate in the cytosol. Diacylglycerol kinase (n-C14:0), no gene assigned. MetaNetX MNXR97092.
- CTP + H+ + 1,2-ditetradecanoyl-sn-glycerol 3-phosphate -> CDP-1,2-ditetradecanoylglycerol + Diphosphate in the cytosol. CDP-diacylglycerol synthetase (n-C14:0) (EC 2.7.7.41), encoded by k141_20_127. MetaNetX MNXR97155.
- CDP-1,2-ditetradecanoylglycerol + Glycerol 3-phosphate -> CMP + H+ + Phosphatidylglycerophosphate (ditetradecanoyl, n-C14:0) in the cytosol. Phosphatidylglycerol synthase (n-C14:0), encoded by k141_20_138 or k141_22_12. MetaNetX MNXR102590.
- 1,2-Diacyl-sn-glycerol (ditetradec-7-enoyl, n-C14:1) + ATP -> ADP + H+ + 1,2-ditetradec-7-enoyl-sn-glycerol 3-phosphate in the cytosol. Diacylglycerol kinase (n-C14:1), no gene assigned. MetaNetX MNXR97093.
- CTP + H+ + 1,2-ditetradec-7-enoyl-sn-glycerol 3-phosphate -> CDP-1,2-ditetradec-7-enoylglycerol + Diphosphate in the cytosol. CDP-diacylglycerol synthetase (n-C14:1) (EC 2.7.7.41), encoded by k141_20_127. MetaNetX MNXR97156.
- CDP-1,2-ditetradec-7-enoylglycerol + Glycerol 3-phosphate -> CMP + H+ + Phosphatidylglycerophosphate (ditetradec-7-enoyl, n-C14:1) in the cytosol. Phosphatidylglycerol synthase (n-C14:1), encoded by k141_20_138 or k141_22_12. MetaNetX MNXR102591.
- 1,2-Diacyl-sn-glycerol (dihexadecanoyl, n-C16:0) + ATP -> ADP + H+ + 1,2-dihexadecanoyl-sn-glycerol 3-phosphate in the cytosol. Diacylglycerol kinase (n-C16:0) (EC 2.7.1.107), no gene assigned. MetaNetX MNXR97094.
- CTP + H+ + 1,2-dihexadecanoyl-sn-glycerol 3-phosphate -> CDP-1,2-dihexadecanoylglycerol + Diphosphate in the cytosol. CDP-diacylglycerol synthetase (n-C16:0) (EC 2.7.7.41), encoded by k141_20_127. MetaNetX MNXR97157.
- CDP-1,2-dihexadecanoylglycerol + H2O -> CMP + 2 H+ + 1,2-dihexadecanoyl-sn-glycerol 3-phosphate in the cytosol. CDP-Diacylglycerol pyrophostatase (n-C16:0) (EC 3.6.1.26), no gene assigned. MetaNetX MNXR96503.
- CDP-1,2-dihexadecanoylglycerol + Glycerol 3-phosphate -> CMP + H+ + Phosphatidylglycerophosphate (dihexadecanoyl, n-C16:0) in the cytosol. Phosphatidylglycerol synthase (n-C16:0) (EC 2.7.8.5), encoded by k141_20_138 or k141_22_12. MetaNetX MNXR102592.
- H2O + Phosphatidylglycerophosphate (dihexadecanoyl, n-C16:0) -> Phosphatidylglycerol (dihexadecanoyl, n-C16:0) + Phosphate in the cytosol. Phosphatidylglycerol phosphate phosphatase (n-C16:0) (EC 3.1.3.27), encoded by k141_14_17. MetaNetX MNXR102563.
- 1,2-Diacyl-sn-glycerol (dihexadec-9-enoyl, n-C16:1) + ATP -> ADP + H+ + 1,2-dihexadec-9-enoyl-sn-glycerol 3-phosphate in the cytosol. Diacylglycerol kinase (n-C16:1), no gene assigned. MetaNetX MNXR97097.
- CTP + H+ + 1,2-dihexadec-9-enoyl-sn-glycerol 3-phosphate -> CDP-1,2-dihexadec-9-enoylglycerol + Diphosphate in the cytosol. CDP-diacylglycerol synthetase (n-C16:1) (EC 2.7.7.41), encoded by k141_20_127. MetaNetX MNXR97159.
- CDP-1,2-dihexadec-9-enoylglycerol + Glycerol 3-phosphate -> CMP + H+ + Phosphatidylglycerophosphate (dihexadec-9-enoyl, n-C16:1) in the cytosol. Phosphatidylglycerol synthase (n-C16:1) (EC 2.7.8.5), encoded by k141_20_138 or k141_22_12. MetaNetX MNXR102594.
- 1,2-Diacyl-sn-glycerol (dioctadecanoyl, n-C18:0) + ATP -> ADP + H+ + 1,2-dioctadecanoyl-sn-glycerol 3-phosphate in the cytosol. Diacylglycerol kinase (n-C18:0), no gene assigned. MetaNetX MNXR97098.
- CTP + H+ + 1,2-dioctadecanoyl-sn-glycerol 3-phosphate -> CDP-1,2-dioctadecanoylglycerol + Diphosphate in the cytosol. CDP-diacylglycerol synthetase (n-C18:0) (EC 2.7.7.41), encoded by k141_20_127. MetaNetX MNXR97160.
- CDP-1,2-dioctadecanoylglycerol + Glycerol 3-phosphate -> CMP + H+ + Phosphatidylglycerophosphate (dioctadecanoyl, n-C18:0) in the cytosol. Phosphatidylglycerol synthase (n-C18:0) (EC 2.7.8.5), encoded by k141_20_138 or k141_22_12. MetaNetX MNXR102595.
- 1,2-Diacyl-sn-glycerol (dioctadec-11-enoyl, n-C18:1) + ATP -> ADP + H+ + 1,2-dioctadec-11-enoyl-sn-glycerol 3-phosphate in the cytosol. Diacylglycerol kinase (n-C18:1), no gene assigned. MetaNetX MNXR97100.
- CTP + H+ + 1,2-dioctadec-11-enoyl-sn-glycerol 3-phosphate -> CDP-1,2-dioctadec-11-enoylglycerol + Diphosphate in the cytosol. CDP-diacylglycerol synthetase (n-C18:1) (EC 2.7.7.41), encoded by k141_20_127. MetaNetX MNXR97161.
- CDP-1,2-dioctadec-11-enoylglycerol + Glycerol 3-phosphate -> CMP + H+ + Phosphatidylglycerophosphate (dioctadec-11-enoyl, n-C18:1) in the cytosol. Phosphatidylglycerol synthase (n-C18:1) (EC 2.7.8.5), encoded by k141_20_138 or k141_22_12. MetaNetX MNXR102596.
- Dihydroxyacetone phosphate + H+ + NADH <-> Glycerol 3-phosphate + NAD+ in the cytosol. Glycerol 3 phosphate dehydrogenase  NAD (EC 1.1.1.8, 1.1.1.94), encoded by k141_20_884. Rhea 11092, 11093; KEGG R00842; MetaNetX MNXR99876.
- Dodecanoyl-ACP (n-C12:0ACP) + Glycerol 3-phosphate -> 1-dodecanoyl-sn-glycerol 3-phosphate + Acyl carrier protein in the cytosol. Glycerol-3-phosphate acyltransferase (C12:0) (EC 2.3.1.15), no gene assigned. MetaNetX MNXR99854.
- 1-dodecanoyl-sn-glycerol 3-phosphate + Dodecanoyl-ACP (n-C12:0ACP) -> Acyl carrier protein + 1,2-didodecanoyl-sn-glycerol 3-phosphate in the cytosol. 1-tetradecanoyl-sn-glycerol 3-phosphate O-acyltransferase (n-C12:0) (EC 2.3.1.51), encoded by k141_22_2. MetaNetX MNXR95558.
- CTP + H+ + 1,2-didodecanoyl-sn-glycerol 3-phosphate -> CDP-1,2-didodecanoylglycerol + Diphosphate in the cytosol. CDP-diacylglycerol synthetase (n-C12:0) (EC 2.7.7.41), encoded by k141_20_127. MetaNetX MNXR97154.
- CDP-1,2-didodecanoylglycerol + Glycerol 3-phosphate -> CMP + H+ + Phosphatidylglycerophosphate (didodecanoyl, n-C12:0) in the cytosol. Phosphatidylglycerol synthase (n-C12:0) (EC 2.7.8.5), encoded by k141_20_138 or k141_22_12. MetaNetX MNXR102589.
- Glycerol 3-phosphate + Cis-tetradec-7-enoyl-[acyl-carrier protein] (n-C14:1) -> 1-tetradec-7-enoyl-sn-glycerol 3-phosphate + Acyl carrier protein in the cytosol. Glycerol-3-phosphate acyltransferase (C14:1) (EC 2.3.1.15), no gene assigned. MetaNetX MNXR99856.
- 1-tetradec-7-enoyl-sn-glycerol 3-phosphate + Cis-tetradec-7-enoyl-[acyl-carrier protein] (n-C14:1) -> Acyl carrier protein + 1,2-ditetradec-7-enoyl-sn-glycerol 3-phosphate in the cytosol. 1-tetradec-7-enoyl-sn-glycerol 3-phosphate O-acyltransferase (n-C14:1) (EC 2.3.1.51), encoded by k141_22_2. MetaNetX MNXR95560.
- Glycerol 3-phosphate + Cis-hexadec-9-enoyl-[acyl-carrier protein] (n-C16:1) -> 1-hexadec-9-enoyl-sn-glycerol 3-phosphate + Acyl carrier protein in the cytosol. Glycerol-3-phosphate acyltransferase (C16:1) (EC 2.3.1.15), no gene assigned. MetaNetX MNXR99859.
- 1-hexadec-9-enoyl-sn-glycerol 3-phosphate + Cis-hexadec-9-enoyl-[acyl-carrier protein] (n-C16:1) -> Acyl carrier protein + 1,2-dihexadec-9-enoyl-sn-glycerol 3-phosphate in the cytosol. 1-hexadec-7-enoyl-sn-glycerol 3-phosphate O-acyltransferase (n-C16:1) (EC 2.3.1.51), encoded by k141_22_2. MetaNetX MNXR95564.
- Sn-Glycero-3-phosphocholine + H2O -> Choline + Glycerol 3-phosphate + H+ in the cytosol. Glycerophosphodiester phosphodiesterase (Glycerophosphocholine) (EC 3.1.4.2, 3.1.4.46), encoded by k141_20_961. Rhea 16061, 16062; KEGG R01030; MetaNetX MNXR100410.
- Sn-Glycero-3-phosphoethanolamine + H2O -> Ethanolamine + Glycerol 3-phosphate + H+ in the cytosol. Glycerophosphodiester phosphodiesterase (Glycerophosphoethanolamine) (EC 3.1.4.2, 3.1.4.46), encoded by k141_20_961. Rhea 29319, 29320; KEGG R01470; MetaNetX MNXR100411.
- Sn-Glycero-3-phospho-1-inositol + H2O -> Glycerol 3-phosphate + H+ + Myo-Inositol in the cytosol. Glycerophosphodiester phosphodiesterase (Glycerophosphoinositol) (EC 3.1.4.44), encoded by k141_20_961. Rhea 16501, 16502; KEGG R01193; MetaNetX MNXR100414.
- 2-Acyl-sn-glycero-3-phosphoglycerol (n-C14:1) + H2O -> Glycerophosphoglycerol + H+ + Tetradecenoate (n-C14:1) in the cytosol. Lysophospholipase L2 (2-acylglycerophosphoglycerol, n-C14:1), no gene assigned. MetaNetX MNXR101192.
- Glycerophosphoglycerol + H2O -> Glycerol 3-phosphate + Glycerol + H+ in the cytosol. Glycerophosphodiester phosphodiesterase (Glycerophosphoglycerol) (EC 3.1.4.46), encoded by k141_20_961. MetaNetX MNXR100413.
- 2-Acyl-sn-glycero-3-phosphoethanolamine (n-C14:1) + ATP + Tetradecenoate (n-C14:1) -> AMP + Phosphatidylethanolamine (ditetradec-7-enoyl, n-C14:1) + Diphosphate in the cytosol. 2-acyl-glycerophospho-ethanolamine acyltransferase (n-C14:1), encoded by k141_15_67. MetaNetX MNXR94759.
- 2-Acyl-sn-glycero-3-phosphoglycerol (n-C14:1) + ATP + Tetradecenoate (n-C14:1) -> AMP + Phosphatidylglycerol (ditetradec-7-enoyl, n-C14:1) + Diphosphate in the cytosol. 2-acyl-glycerophospho-glycerol acyltransferase (n-C14:1), encoded by k141_15_67. MetaNetX MNXR94773.
- 2-Acyl-sn-glycero-3-phosphoglycerol (n-C16:1) + H2O -> Glycerophosphoglycerol + H+ + Hexadecenoate (n-C16:1) in the cytosol. Lysophospholipase L2 (2-acylglycerophosphoglycerol, n-C16:1), no gene assigned. MetaNetX MNXR101194.
- 2-Acyl-sn-glycero-3-phosphoethanolamine (n-C16:1) + ATP + Hexadecenoate (n-C16:1) -> AMP + Phosphatidylethanolamine (dihexadec-9enoyl, n-C16:1) + Diphosphate in the cytosol. 2-acyl-glycerophospho-ethanolamine acyltransferase (n-C16:1), encoded by k141_15_67. MetaNetX MNXR94761.
- 2-Acyl-sn-glycero-3-phosphoglycerol (n-C16:1) + ATP + Hexadecenoate (n-C16:1) -> AMP + Phosphatidylglycerol (dihexadec-9-enoyl, n-C16:1) + Diphosphate in the cytosol. 2-acyl-glycerophospho-glycerol acyltransferase (n-C16:1), encoded by k141_15_67. MetaNetX MNXR94775.
- H2O + 1,2-ditetradec-7-enoyl-sn-glycerol 3-phosphate -> 1,2-Diacyl-sn-glycerol (ditetradec-7-enoyl, n-C14:1) + Phosphate in the periplasm. Phosphatidate phosphatase (periplasmic, n-C14:1), no gene assigned. MetaNetX MNXR102349.
- H2O + 1,2-dihexadecanoyl-sn-glycerol 3-phosphate -> 1,2-Diacyl-sn-glycerol (dihexadecanoyl, n-C16:0) + Phosphate in the periplasm. Phosphatidate phosphatase (periplasmic, n-C16:0) (EC 3.1.3.4), no gene assigned. MetaNetX MNXR102350.
- H2O + 1,2-dihexadec-9-enoyl-sn-glycerol 3-phosphate -> 1,2-Diacyl-sn-glycerol (dihexadec-9-enoyl, n-C16:1) + Phosphate in the periplasm. Phosphatidate phosphatase (periplasmic, n-C16:1), no gene assigned. MetaNetX MNXR102353.
- H2O + Phosphatidylglycerophosphate (didodecanoyl, n-C12:0) -> Phosphatidylglycerol (didodecanoyl, n-C12:0) + Phosphate in the periplasm. Phosphatidylglycerol phosphate phosphatase (periplasm, n-C14:0) (EC 3.1.3.27), no gene assigned. MetaNetX MNXR102560.
- H2O + Phosphatidylglycerol (didodecanoyl, n-C12:0) -> 2-Acyl-sn-glycero-3-phosphoglycerol (n-C12:0) + Dodecanoate (n-C12:0) + H+ in the periplasm. Phospholipase A1 (phosphatidylglycerol, n-C12:0) (periplasm), no gene assigned. MetaNetX MNXR102981.
- H2O + Phosphatidylglycerol (didodecanoyl, n-C12:0) -> 1-Acyl-sn-glycero-3-phosphoglycerol (n-C12:0) + Dodecanoate (n-C12:0) + H+ in the periplasm. Phospholipase A2 (phosphatidylglycerol, n-C12:0) (periplasm), no gene assigned. MetaNetX MNXR103003.
- 1-Acyl-sn-glycero-3-phosphoglycerol (n-C12:0) + H2O -> Dodecanoate (n-C12:0) + Glycerophosphoglycerol + H+ in the periplasm. Lysophospholipase L1 (2-acylglycerophosphoglycerol, n-C12:0) (periplasm), no gene assigned. MetaNetX MNXR101155.
- H2O + Phosphatidylglycerophosphate (ditetradecanoyl, n-C14:0) -> Phosphatidylglycerol (ditetradecanoyl, n-C14:0) + Phosphate in the periplasm. Phosphatidylglycerol phosphate phosphatase (periplasm, n-C14:0), no gene assigned. MetaNetX MNXR102561.
- 2 Phosphatidylglycerol (ditetradecanoyl, n-C14:0) <-> Cardiolipin (tetratetradecanoyl, n-C14:0) + Glycerol in the periplasm. Cardiolipin synthase (periplasmic, n-C14:0), no gene assigned. MetaNetX MNXR96782.
- Cardiolipin (tetratetradecanoyl, n-C14:0) + H2O -> H+ + 1,2-ditetradecanoyl-sn-glycerol 3-phosphate + Phosphatidylglycerol (ditetradecanoyl, n-C14:0) in the periplasm. Cardiolipin hydrolase (periplasm, n-C14:0), no gene assigned. MetaNetX MNXR96775.
- H2O + 1,2-ditetradecanoyl-sn-glycerol 3-phosphate -> 1,2-Diacyl-sn-glycerol (ditetradecanoyl, n-C14:0) + Phosphate in the periplasm. Phosphatidate phosphatase (periplasmic, n-C14:0), no gene assigned. MetaNetX MNXR102348.
- H2O + Phosphatidylglycerol (ditetradecanoyl, n-C14:0) -> 2-Acyl-sn-glycero-3-phosphoglycerol (n-C14:0) + H+ + Tetradecanoate (n-C14:0) in the periplasm. Phospholipase A1 (phosphatidylglycerol, n-C14:0) (periplasm), no gene assigned. MetaNetX MNXR102982.
- 2 Phosphatidylglycerol (dioctadecanoyl, n-C18:0) <-> Cardiolipin (tetraoctadecanoyl, n-C18:0) + Glycerol in the periplasm. Cardiolipin synthase (periplasmic, n-C18:0), no gene assigned. MetaNetX MNXR96787.
- Cardiolipin (tetraoctadecanoyl, n-C18:0) + H2O -> H+ + 1,2-dioctadecanoyl-sn-glycerol 3-phosphate + Phosphatidylglycerol (dioctadecanoyl, n-C18:0) in the periplasm. Cardiolipin hydrolase (periplasm, n-C18:0), no gene assigned. MetaNetX MNXR96779.
- H2O + 1,2-dioctadecanoyl-sn-glycerol 3-phosphate -> 1,2-Diacyl-sn-glycerol (dioctadecanoyl, n-C18:0) + Phosphate in the periplasm. Phosphatidate phosphatase (periplasmic, n-C18:0), no gene assigned. MetaNetX MNXR102354.
- H2O + Phosphatidylglycerol (dioctadecanoyl, n-C18:0) -> 2-Acyl-sn-glycero-3-phosphoglycerol (n-C18:0) + H+ + Octadecanoate (n-C18:0) in the periplasm. Phospholipase A1 (phosphatidylglycerol, n-C18:0) (periplasm), no gene assigned. MetaNetX MNXR102986.
- 2 Phosphatidylglycerol (dioctadec-11-enoyl, n-C18:1) <-> Cardiolipin (tetraoctadec-11-enoyl, n-C18:1) + Glycerol in the periplasm. Cardiolipin synthase (periplasmic, n-C18:1), no gene assigned. MetaNetX MNXR96788.
- Cardiolipin (tetraoctadec-11-enoyl, n-C18:1) + H2O -> H+ + 1,2-dioctadec-11-enoyl-sn-glycerol 3-phosphate + Phosphatidylglycerol (dioctadec-11-enoyl, n-C18:1) in the periplasm. Cardiolipin hydrolase (periplasm, n-C18:1), no gene assigned. MetaNetX MNXR96780.
- H2O + 1,2-dioctadec-11-enoyl-sn-glycerol 3-phosphate -> 1,2-Diacyl-sn-glycerol (dioctadec-11-enoyl, n-C18:1) + Phosphate in the periplasm. Phosphatidate phosphatase (periplasmic, n-C18:1), no gene assigned. MetaNetX MNXR102356.
- H2O + Phosphatidylglycerol (dioctadec-11-enoyl, n-C18:1) -> 2-Acyl-sn-glycero-3-phosphoglycerol (n-C18:1) + H+ + Octadecenoate (n-C18:1) in the periplasm. Phospholipase A1 (phosphatidylglycerol, n-C18:1) (periplasm), no gene assigned. MetaNetX MNXR102987.
- H2O + Phosphatidylglycerophosphate (ditetradec-7-enoyl, n-C14:1) -> Phosphatidylglycerol (ditetradec-7-enoyl, n-C14:1) + Phosphate in the periplasm. Phosphatidylglycerol phosphate phosphatase (periplasm, n-C14:1), no gene assigned. MetaNetX MNXR102562.
- H2O + Phosphatidylglycerol (ditetradec-7-enoyl, n-C14:1) -> 2-Acyl-sn-glycero-3-phosphoglycerol (n-C14:1) + H+ + Tetradecenoate (n-C14:1) in the periplasm. Phospholipase A1 (phosphatidylglycerol, n-C14:1) (periplasm), no gene assigned. MetaNetX MNXR102983.
- H2O + Phosphatidylglycerophosphate (dihexadecanoyl, n-C16:0) -> Phosphatidylglycerol (dihexadecanoyl, n-C16:0) + Phosphate in the periplasm. Phosphatidylglycerol phosphate phosphatase (periplasm, n-C16:0) (EC 3.1.3.27), no gene assigned. MetaNetX MNXR102563.
- H2O + Phosphatidylglycerol (dihexadecanoyl, n-C16:0) -> 2-Acyl-sn-glycero-3-phosphoglycerol (n-C16:0) + H+ + Hexadecanoate (n-C16:0) in the periplasm. Phospholipase A1 (phosphatidylglycerol, n-C16:0) (periplasm), no gene assigned. MetaNetX MNXR102984.
- H2O + Phosphatidylglycerophosphate (dihexadec-9-enoyl, n-C16:1) -> Phosphatidylglycerol (dihexadec-9-enoyl, n-C16:1) + Phosphate in the periplasm. Phosphatidylglycerol phosphate phosphatase (periplasm, n-C16:1) (EC 3.1.3.27), no gene assigned. MetaNetX MNXR102565.
- H2O + Phosphatidylglycerol (dihexadec-9-enoyl, n-C16:1) -> 2-Acyl-sn-glycero-3-phosphoglycerol (n-C16:1) + H+ + Hexadecenoate (n-C16:1) in the periplasm. Phospholipase A1 (phosphatidylglycerol, n-C16:1) (periplasm), no gene assigned. MetaNetX MNXR102985.
- H2O + Phosphatidylglycerophosphate (dioctadecanoyl, n-C18:0) -> Phosphatidylglycerol (dioctadecanoyl, n-C18:0) + Phosphate in the periplasm. Phosphatidylglycerol phosphate phosphatase (periplasm, n-C18:0) (EC 3.1.3.27), no gene assigned. MetaNetX MNXR102566.
- H2O + Phosphatidylglycerophosphate (dioctadec-11-enoyl, n-C18:1) -> Phosphatidylglycerol (dioctadec-11-enoyl, n-C18:1) + Phosphate in the periplasm. Phosphatidylglycerol phosphate phosphatase (periplasm, n-C18:1) (EC 3.1.3.27), no gene assigned. MetaNetX MNXR102567.
- H2O + Phosphatidylethanolamine (didodecanoyl, n-C12:0) -> 2-Acyl-sn-glycero-3-phosphoethanolamine (n-C12:0) + Dodecanoate (n-C12:0) + H+ in the periplasm. Phospholipase A1 (phosphatidylethanolamine, n-C12:0) (periplasm), no gene assigned. MetaNetX MNXR102974.
- H2O + Phosphatidylethanolamine (ditetradecanoyl, n-C14:0) -> 2-Acyl-sn-glycero-3-phosphoethanolamine (n-C14:0) + H+ + Tetradecanoate (n-C14:0) in the periplasm. Phospholipase A1 (phosphatidylethanolamine, n-C14:0) (periplasm), no gene assigned. MetaNetX MNXR102975.
- H2O + Phosphatidylethanolamine (ditetradec-7-enoyl, n-C14:1) -> 2-Acyl-sn-glycero-3-phosphoethanolamine (n-C14:1) + H+ + Tetradecenoate (n-C14:1) in the periplasm. Phospholipase A1 (phosphatidylethanolamine, n-C14:1) (periplasm), no gene assigned. MetaNetX MNXR102976.
- H2O + Phosphatidylethanolamine (dihexadecanoyl, n-C16:0) -> 2-Acyl-sn-glycero-3-phosphoethanolamine (n-C16:0) + H+ + Hexadecanoate (n-C16:0) in the periplasm. Phospholipase A1 (phosphatidylethanolamine, n-C16:0) (periplasm) (EC 3.1.1.32), no gene assigned. MetaNetX MNXR102977.
- H2O + Phosphatidylethanolamine (dihexadec-9enoyl, n-C16:1) -> 2-Acyl-sn-glycero-3-phosphoethanolamine (n-C16:1) + H+ + Hexadecenoate (n-C16:1) in the periplasm. Phospholipase A1 (phosphatidylethanolamine, n-C16:1) (periplasm), no gene assigned. MetaNetX MNXR102978.
- H2O + Phosphatidylethanolamine (dioctadecanoyl, n-C18:0) -> 2-Acyl-sn-glycero-3-phosphoethanolamine (n-C18:0) + H+ + Octadecanoate (n-C18:0) in the periplasm. Phospholipase A1 (phosphatidylethanolamine, n-C18:0) (periplasm) (EC 3.1.1.32), no gene assigned. MetaNetX MNXR102979.
- H2O + Phosphatidylethanolamine (dioctadec-11-enoyl, n-C18:1) -> 2-Acyl-sn-glycero-3-phosphoethanolamine (n-C18:1) + H+ + Octadecenoate (n-C18:1) in the periplasm. Phospholipase A1 (phosphatidylethanolamine, n-C18:1) (periplasm), no gene assigned. MetaNetX MNXR102980.
- H2O + 1,2-didodecanoyl-sn-glycerol 3-phosphate -> 1-dodecanoyl-sn-glycerol 3-phosphate + Dodecanoate (n-C12:0) + H+ in the periplasm. Phospholipase A2 (phosphatidate, n-C12:0) (periplasm) (EC 3.1.1.4), no gene assigned. MetaNetX MNXR102989.
- 1-dodecanoyl-sn-glycerol 3-phosphate + H2O -> Dodecanoate (n-C12:0) + Glycerol 3-phosphate + H+ in the periplasm. Lysophospholipase L1 (2-acylglycerophosphotidate, n-C12:0) (periplasm) (EC 3.1.1.5), no gene assigned. MetaNetX MNXR101141.

Genes: k141_15_67, k141_22_2, k141_20_127, k141_20_884, k141_20_961, k141_14_17, k141_20_138, k141_22_12